One subsystem of Ruminococcus flavefaciens_17 (ewi-byte/CowmunityModel), a genome-scale metabolic model of Ruminococcus flavefaciens 17: 4 reactions and 3 genes.
The model file names no subsystems; reactions are grouped by the subsystem or pathway that their identifiers have in BiGG, VMH, KEGG or MetaCyc, so a group may be only a fragment of its pathway.

- Glucose-1-phosphate + TTP <=> PPi + dTDPglucose in the cytosol_0. dTTP:alpha-D-glucose-1-phosphate thymidylyltransferase (EC 2.7.7.24), encoded by fig|1030842.4.peg.1419.
- dTDPglucose => H2O + dTDP-4-oxo-6-deoxy-D-glucose in the cytosol_0. dTDPglucose 4,6-hydro-lyase (EC 4.2.1.46), encoded by fig|1030842.4.peg.513 or fig|1030842.4.peg.1420.
- dTDP-4-oxo-6-deoxy-D-glucose => dTDP-4-oxo-L-rhamnose in the cytosol_0. dTDP-4-dehydro-6-deoxy-D-glucose 3,5-epimerase (EC 5.1.3.13), encoded by unknown gene.
- NADPH + H+ + dTDP-4-oxo-L-rhamnose => NADP + dTDP-rhamnose in the cytosol_0. dTDP-6-deoxy-L-mannose:NADP+ 4-oxidoreductase (EC 1.1.1.133), encoded by unknown gene.

Subsystem: Streptomycin biosynthesis